Alanine and Aspartate Metabolism in Bacillus massilioanorexius AP8
Subsystem of EMBL GEMs Bacillus massilioanorexius AP8, a genome-scale metabolic model of Bacillus massilioanorexius AP8. It holds 6 reactions and 10 genes.
The model file names no subsystems; reactions are grouped by the subsystem or pathway that their identifiers have in BiGG, VMH, KEGG or MetaCyc, so a group may be only a fragment of its pathway.

reaction | equation | compartment | EC | gene rule | PMID
Alanine racemase | L-Alanine ⇌ D-Alanine | cytosol | 5.1.1.1 | WP_051024303.1 | -
L-alanine transaminase | 2-Oxoglutarate + L-Alanine ⇌ L-Glutamate + Pyruvate | cytosol | 2.6.1.2 | WP_019241793.1 or WP_019243754.1 | -
Aspartate transaminase | 2-Oxoglutarate + L-Aspartate ⇌ L-Glutamate + Oxaloacetate | cytosol | 2.6.1.1 | WP_019241793.1 or WP_019241990.1 or WP_019242525.1 or WP_019242748.1 | -
L-asparaginase | L-Asparagine + H2O → L-Aspartate + Ammonium | cytosol | 3.5.1.38 | WP_019242052.1 | -
Asparagine synthase (glutamine-hydrolysing) | L-Aspartate + ATP + L-Glutamine + H2O → AMP + L-Asparagine + L-Glutamate + H+ + Diphosphate | cytosol | 6.3.5.4 | WP_019240429.1 or WP_019243859.1 | -
L-aspartate oxidase | L-Aspartate + H2O + O2 → Hydrogen peroxide + Ammonium + Oxaloacetate | cytosol | 1.4.3.2 | WP_081591240.1 | -